One subsystem of Path2Models BMID000000141646, a genome-scale metabolic model of Petrotoga mobilis (strain DSM 10674 / SJ95): 2 reactions and 1 gene.
The model assigns no subsystems; reactions are grouped by the KEGG pathway of their KEGG reaction, so a group may be only a fragment of its pathway. Arrows are two-way because the pipeline did not curate directions.

1. MNXR17586_i, EC 3.2.1.35
   H2O + MNXM9283 ⇌ N-Acetylgalactosamine + MNXM9321  (intracellular)
   Genes: Pmob_0472

2. MNXR60523_i, EC 3.2.1.35
   H2O + MNXM7898 ⇌ MNXM9321 + N-Acetylgalactosamine 4-sulfate  (intracellular)
   Genes: Pmob_0472

Subsystem: Glycosaminoglycan degradation